PWY-8142 in an organism or community that the file does not name
Subsystem of C_acetobutylicum (DriesClose/Validation-PaRMMoSaHN), a genome-scale metabolic model of an organism or community that the file does not name. It holds 5 reactions.

1. D-Glucono-1,5-lactone lactonohydrolase, EC 3.1.1.17
   H2O + Gluconolactone => H+ + GLCN  (cytosol)

2. L-Arabinono-1,5-lactone lactonohydrolase, EC 3.1.1.17
   H2O + L-Arabinono-1,5-lactone => H+ + L-Arabinonate  (cytosol)

3. L-Gulono-1,4-lactone lactonohydrolase, EC 3.1.1.17
   H2O + L-Gulonolactone <=> H+ + Gulonate  (cytosol)

4. epsilon-Caprolactone lactonohydrolase, EC 3.1.1.17
   H2O + 2-Oxepanone => H+ + 6-Hydroxyhexanoate  (cytosol)

5. L-Dehydroascorbate lactonohydrolase, EC 3.1.1.17
   H2O + Dehydroascorbate => 2,3-Dioxo-L-gulonate  (cytosol)